One subsystem of B_producta (DriesClose/Validation-PaRMMoSaHN), a genome-scale metabolic model of an organism or community that the file does not name: 3 reactions and 1 gene.

1. (2S)-Flavan-4-ol:NADP+ 4-oxidoreductase, EC 1.1.1.234
   NADP + (2S)-Flavan-4-ol ⇌ H+ + NADPH + (2S)-Flavanone  (cytosol)
   Genes: OCPOBL_03325
   KEGG R03827; MetaNetX MNXR108457

2. (2S)-flavan-4-ol:NADP+ 4-oxidoreductase, EC 1.1.1.234
   NADP + Luteoforol ⇌ H+ + NADPH + Eriodictyol  (cytosol)
   Genes: OCPOBL_03325
   KEGG R04901; MetaNetX MNXR109203

3. (2S)-flavan-4-ol:NADP+ 4-oxidoreductase, EC 1.1.1.234
   H+ + NADPH + Naringenin ⇌ NADP + Apiforol  (cytosol)
   Genes: OCPOBL_03325
   KEGG R06610; MetaNetX MNXR110390

Subsystem: apigeninidin 5-O-glucoside biosynthesis